# Cardiolipin Biosynthesis CL(22:5(4Z,7Z,10Z,13Z,16Z)/22:5(4Z,7Z,10Z,13Z,16Z)/16:1(9Z)/18:1(9Z)) (SMP0254104)

Organism: Homo sapiens
Category: Metabolite Pathway / Metabolic

## Summary
Cardiolipin (CL) is an important component of the inner mitochondrial membrane where it constitutes about 20% of the total lipid composition. It is essential for the optimal function of numerous enzymes that are involved in mitochondrial energy metabolism (Wikipedia). Cardiolipin biosynthesis occurs mainly in the mitochondria, but there also exists an alternative synthesis route for CDP-diacylglycerol that takes place in the endoplasmic reticulum. This second route may supplement this pathway. All membrane-localized enzymes are coloured dark green in the image. First, dihydroxyacetone phosphate (or glycerone phosphate) from glycolysis is used by the cytosolic enzyme glycerol-3-phosphate dehydrogenase [NAD(+)] to synthesize sn-glycerol 3-phosphate. Second, the mitochondrial outer membrane enzyme glycerol-3-phosphate acyltransferase esterifies an acyl-group to the sn-1 position of sn-glycerol 3-phosphate to form 1-acyl-sn-glycerol 3-phosphate (lysophosphatidic acid or LPA). Third, the enzyme 1-acyl-sn-glycerol-3-phosphate acyltransferase converts LPA into phosphatidic acid (PA or 1,2-diacyl-sn-glycerol 3-phosphate) by esterifying an acyl-group to the sn-2 position of the glycerol backbone. PA is then transferred to the inner mitochondrial membrane to continue cardiolipin synthesis. Fourth, magnesium-dependent phosphatidate cytidylyltransferase catalyzes the conversion of PA into CDP-diacylglycerol. Fifth, CDP-diacylglycerol--glycerol-3-phosphate 3-phosphatidyltransferase synthesizes phosphatidylglycerophosphate (PGP). Sixth, phosphatidylglycerophosphatase and protein-tyrosine phosphatase dephosphorylates PGP to form phosphatidylglycerol (PG). Last, cardiolipin synthase catalyzes the synthesis of cardiolipin by transferring a phosphatidyl group from a second CDP-diacylglycerol to PG. It requires a divalent metal cation cofactor.

## Proteins
Glycerol-3-phosphate dehydrogenase [NAD(+)], cytoplasmic (GPD1, P21695); 1-Acyl-sn-glycerol-3-phosphate acyltransferase epsilon (AGPAT5, Q9NUQ2); Phosphatidate cytidylyltransferase 2 (CDS2, O95674); CDP-diacylglycerol--glycerol-3-phosphate 3-phosphatidyltransferase, mitochondrial (PGS1, Q32NB8); Phosphatidylglycerophosphatase and protein-tyrosine phosphatase 1 (PTPMT1, Q8WUK0); Cardiolipin synthase (CRLS1, Q9UJA2); Glycerol-3-phosphate acyltransferase

## Genes in the diagram
GPAM

## Metabolites
CDP-DG(16:1(9Z)/18:1(9Z)); CDP-DG(22:5(4Z,7Z,10Z,13Z,16Z)/22:5(4Z,7Z,10Z,13Z,16Z)); Coenzyme A; Cytidine monophosphate; Cytidine triphosphate; Dihydroxyacetone phosphate; Glycerol 3-phosphate; Hydrogen Ion; LysoPA(22:5(4Z,7Z,10Z,13Z,16Z)/0:0); NAD; NADH; Osbondoyl-CoA; PA(22:5(4Z,7Z,10Z,13Z,16Z)/22:5(4Z,7Z,10Z,13Z,16Z)); PG(16:0/16:0); PGP(22:5(4Z,7Z,10Z,13Z,16Z)/22:5(4Z,7Z,10Z,13Z,16Z)); Phosphate; Pyrophosphate; Water

## Reactions among these elements
1. Dihydroxyacetone phosphate + NADH => Glycerol 3-phosphate + NAD; catalysed by Glycerol-3-phosphate dehydrogenase [NAD(+)], cytoplasmic (GPD1)
2. Osbondoyl-CoA + Glycerol 3-phosphate => Coenzyme A + LysoPA(22:5(4Z,7Z,10Z,13Z,16Z)/0:0); catalysed by Glycerol-3-phosphate acyltransferase (GPAM)
3. LysoPA(22:5(4Z,7Z,10Z,13Z,16Z)/0:0) + Osbondoyl-CoA => PA(22:5(4Z,7Z,10Z,13Z,16Z)/22:5(4Z,7Z,10Z,13Z,16Z)) + Coenzyme A; catalysed by 1-Acyl-sn-glycerol-3-phosphate acyltransferase epsilon (AGPAT5)
4. Cytidine triphosphate + PA(22:5(4Z,7Z,10Z,13Z,16Z)/22:5(4Z,7Z,10Z,13Z,16Z)) => Pyrophosphate + CDP-DG(22:5(4Z,7Z,10Z,13Z,16Z)/22:5(4Z,7Z,10Z,13Z,16Z)); catalysed by Phosphatidate cytidylyltransferase 2 (CDS2)
5. CDP-DG(22:5(4Z,7Z,10Z,13Z,16Z)/22:5(4Z,7Z,10Z,13Z,16Z)) + Glycerol 3-phosphate => PGP(22:5(4Z,7Z,10Z,13Z,16Z)/22:5(4Z,7Z,10Z,13Z,16Z)) + Cytidine monophosphate; catalysed by CDP-diacylglycerol--glycerol-3-phosphate 3-phosphatidyltransferase, mitochondrial (PGS1)

## References
PMID 16678169, PMID 21173190, PMID 22409430, PMID 16460752, PMID 24549054, PMID 7772607, PMID 14702039, PMID 17974005